One subsystem of AGORA2 Escherichia coli JB1 95, a genome-scale metabolic model of Escherichia coli JB1 95, version 2.01: 28 reactions and 17 genes.

1. oxidoreductase, EC 1.14.13.-
   2-Octaprenyl-3-methyl-6-methoxy-1,4-benzoquinone + NADPH + O2 -> H2O + NADP+ + 2-Octaprenyl-3-methyl-5-hydroxy-6-methoxy-1,4-benzoquinone  (cytosol)
   Genes: 869682.4.2015_16.peg
   MetaNetX MNXR60025

2. 3-demethylubiquinone-9 3-o-methyltransferase, EC 2.1.1.64
   S-Adenosyl-L-methionine + 2-Octaprenyl-3-methyl-5-hydroxy-6-methoxy-1,4-benzoquinone <-> S-Adenosyl-L-homocysteine + Ubiquinone-8  (cytosol)
   Genes: 869682.4.1873_11.peg or 869682.4.1873_11.peg
   MetaNetX MNXR85363

3. S-adenosylmethione,2-demthylmenaquinone methyltransferase (menaquinone 7)
   S-Adenosyl-L-homocysteine + Menaquinol 7 + NADP+ -> 2-Demethylmenaquinone 7 + S-Adenosyl-L-methionine + NADPH  (cytosol)
   MetaNetX MNXR93929

4. 1,4-dihydroxy-2-naphthoate polyprenyltransferase, EC 2.5.1.74
   2-Demethylmenaquinone 7 + CO2 + NADH + Diphosphate -> 1,4-Dihydroxy-2-naphthoate + all-trans-Heptaprenyl diphosphate + NAD+  (cytosol)
   MetaNetX MNXR79883

5. 1,4-dihydroxy-2-naphthoate octaprenyltransferase
   1,4-Dihydroxy-2-naphthoate + all-trans-Octaprenyl diphosphate -> 2-Demethylmenaquinone 8 + CO2 + H+ + Diphosphate  (cytosol)
   Genes: 869682.4.1634.peg

6. S-adenosylmethione:2-demthylmenaquinone methyltransferase (menaquinone 8)
   2-Demethylmenaquinone 8 + S-Adenosyl-L-methionine <-> S-Adenosyl-L-homocysteine + H+ + Menaquinone 8  (cytosol)
   Genes: 869682.4.5051.peg
   MetaNetX MNXR68360

7. 1,4-dihydroxy-2-naphthoate octaprenyltransferase, EC 2.5.1.74
   1,4-Dihydroxy-2-naphthoate + H+ + all-trans-Octaprenyl diphosphate -> 2-Demethylmenaquinol 8 + CO2 + Diphosphate  (cytosol)
   MetaNetX MNXR55224

8. S-adenosylmethione:2-demthylmenaquinole methyltransferase (menaquinone 8), EC 2.1.1.163
   2-Demethylmenaquinol 8 + S-Adenosyl-L-methionine -> S-Adenosyl-L-homocysteine + H+ + Menaquinol 8  (cytosol)
   MetaNetX MNXR710

9. 3-Dimethylubiquinonol 3-methyltransferase, EC 2.1.1.64
   2-Octaprenyl-3-methyl-5-hydroxy-6-methoxy-1,4-benzoquinol + S-Adenosyl-L-methionine -> S-Adenosyl-L-homocysteine + H+ + Ubiquinol-8  (cytosol)
   MetaNetX MNXR1632

10. 2-octaprenyl-6-hydroxyphenol methylase, EC 2.1.1.222, 2.1.1.64
   2-Octaprenyl-6-hydroxyphenol + S-Adenosyl-L-methionine -> 2-Octaprenyl-6-methoxyphenol + S-Adenosyl-L-homocysteine + H+  (cytosol)
   Genes: 869682.4.1873_11.peg or 869682.4.1873_11.peg
   MetaNetX MNXR3953

11. 2-octaprenyl-6-methoxyphenol hydroxylase, EC 1.14.13.-
   2-Octaprenyl-6-methoxyphenol + O2 -> 2-Octaprenyl-6-methoxy-1,4-benzoquinone + H2O  (cytosol)
   Genes: 869682.4.3383.peg
   MetaNetX MNXR80794

12. 2-octaprenyl-6-methoxyphenol hydroxylase (anaerobic), EC 1.14.13.-
   2-Octaprenyl-6-methoxyphenol + 2 ATP + 3 H2O + NAD+ -> 2-Octaprenyl-6-methoxy-1,4-benzoquinol + 2 ADP + 3 H+ + NADH + 2 phosphate  (cytosol)

13. 2-Octaprenyl-6-methoxy-benzoquinol methylase, EC 2.1.1.201
   2-Octaprenyl-6-methoxy-1,4-benzoquinol + S-Adenosyl-L-methionine -> 2-Octaprenyl-3-methyl-6-methoxy- 1,4-benzoquinol + S-Adenosyl-L-homocysteine + H+  (cytosol)
   MetaNetX MNXR69584

14. 2-Octaprenyl-3-methyl-6-methoxy-1,4-benzoquinol hydroxylase (anaerobic), EC 1.14.13.-
   2-Octaprenyl-3-methyl-6-methoxy- 1,4-benzoquinol + 2 ATP + 3 H2O + NAD+ -> 2-Octaprenyl-3-methyl-5-hydroxy-6-methoxy-1,4-benzoquinol + 2 ADP + 3 H+ + NADH + 2 phosphate  (cytosol)
   MetaNetX MNXR69587

15. Chorismate pyruvate lyase, EC 4.1.3.40
   chorismate -> 4-hydroxybenzoate + Pyruvate  (cytosol)
   Genes: 869682.4.3643_1.peg
   MetaNetX MNXR1161

16. Hydroxybenzoate octaprenyltransferase, EC 2.5.1.39
   4-hydroxybenzoate + all-trans-Octaprenyl diphosphate -> 3-Octaprenyl-4-hydroxybenzoate + Diphosphate  (cytosol)
   Genes: 869682.4.3644_4.peg
   MetaNetX MNXR55621

17. Octaprenyl-hydroxybenzoate decarboxylase, EC 4.1.1.-
   3-Octaprenyl-4-hydroxybenzoate + H+ -> 2-Octaprenylphenol + CO2  (cytosol)
   Genes: 869682.4.5043_6.peg
   MetaNetX MNXR3978

18. R04987, EC 1.14.13.-
   2-Octaprenylphenol + H+ + NADPH + O2 -> 2-Octaprenyl-6-hydroxyphenol + H2O + NADP+  (cytosol)
   Genes: 869682.4.3382.peg
   MetaNetX MNXR15867

19. 2-Octaprenylphenol hydroxylase (anaerobic)
   2-Octaprenylphenol + 2 ATP + 3 H2O + NAD+ -> 2-Octaprenyl-6-hydroxyphenol + 2 ADP + 3 H+ + NADH + 2 phosphate  (cytosol)
   MetaNetX MNXR3981

20. 2 succinyl 6 hydroxy 2 4 cyclohexadiene 1 carboxylate synthase, EC 4.2.99.20, 2.2.1.9
   2-Oxoglutarate + H+ + Isochorismate <-> 2-Succinyl-6-hydroxy-2,4-cyclohexadiene-1-carboxylate + CO2 + Pyruvate  (cytosol)
   MetaNetX MNXR27537

21. O-succinylbenzoate-CoA synthase, EC 4.2.1.-
   2-Succinyl-6-hydroxy-2,4-cyclohexadiene-1-carboxylate -> H2O + o-Succinylbenzoate  (cytosol)
   Genes: 869682.4.1846.peg
   MetaNetX MNXR4945

22. o-succinylbenzoate-CoA ligase, EC 6.2.1.26
   ATP + CoA + o-Succinylbenzoate -> AMP + Diphosphate + O-Succinylbenzoyl-CoA  (cytosol)
   Genes: 869682.4.1847.peg
   MetaNetX MNXR4944

23. 1,4-dihydroxy-2-naphthoyl-CoA synthase
   H+ + O-Succinylbenzoyl-CoA -> 1,4-Dihydroxy-2-naphthoyl-CoA + H2O  (cytosol)
   Genes: ECJB195_RS17230

24. 1,4-dihydroxy-2-naphthoyl-CoA hydrolase
   1,4-Dihydroxy-2-naphthoyl-CoA + H2O -> CoA + 1,4-Dihydroxy-2-naphthoate + H+  (cytosol)
   Genes: 869682.4.3719.peg

25. naphthoate synthase, EC 4.1.3.36
   O-Succinylbenzoyl-CoA -> CoA + 1,4-Dihydroxy-2-naphthoate  (cytosol)
   Genes: 869682.4.1845.peg
   MetaNetX MNXR3857

26. isochorismate synthase, EC 5.4.99.6
   chorismate <-> Isochorismate  (cytosol)
   Genes: 869682.4.1842.peg
   MetaNetX MNXR3070

27. 2-succinyl-5-enolpyruvyl-6-hydroxy-3-cyclohexene-1-carboxylic-acid synthase, EC 2.2.1.9
   2-Oxoglutarate + H+ + Isochorismate -> 2-Succinyl-5-enolpyruvyl-6-hydroxy-3-cyclohexene-1-carboxylate + CO2  (cytosol)
   Genes: 869682.4.1843.peg
   MetaNetX MNXR57284

28. 2-succinyl-6-hydroxy-2,4-cyclohexadiene-1-carboxylate synthase, EC 4.2.99.20
   2-Succinyl-5-enolpyruvyl-6-hydroxy-3-cyclohexene-1-carboxylate -> 2-Succinyl-6-hydroxy-2,4-cyclohexadiene-1-carboxylate + Pyruvate  (cytosol)
   Genes: 869682.4.1844.peg
   MetaNetX MNXR57288

Subsystem: Ubiquinone and other terpenoid-quinone biosynthesis